KBase model GCF_000349845.1: Pyruvate metabolism
Organism: Pseudomonas sp. ATCC 13867
12 reactions and 15 genes.
The model file names no subsystems; reactions are grouped by the subsystem or pathway that their identifiers have in BiGG, VMH, KEGG or MetaCyc, so a group may be only a fragment of its pathway.

reaction | equation | compartment | EC | gene rule | PMID
rxn01053_c0: (S)-lactaldehyde:NAD+ oxidoreductase | H2O + NAD + L-Lactaldehyde ⇌ NADH + 2 H+ + L-Lactate | cytosol | 1.2.1.-, 1.2.1.21, 1.2.1.22 | H681_RS22085 | -
rxn00145_c0: (S)-Lactate:ferricytochrome-c 2-oxidoreductase | 2 Cytochrome c3+ + L-Lactate ⇌ Pyruvate + 2 H+ + 2 Cytochrome c2+ | cytosol | 1.1.2.3 | H681_RS21280 and H681_RS11040 | -
rxn00146_c0: (R)-Lactate:ferricytochrome-c 2-oxidoreductase | 2 Cytochrome c3+ + D-Lactate ⇌ Pyruvate + 2 H+ + 2 Cytochrome c2+ | cytosol | 1.1.2.4 | H681_RS07890 | -
rxn00147_c0: ATP:pyruvate,water phosphotransferase | H2O + ATP + Pyruvate → Phosphate + AMP + Phosphoenolpyruvate + 3 H+ | cytosol | 2.7.9.2 | H681_RS10630 | -
rxn00251_c0: phosphate:oxaloacetate carboxy-lyase (adding phosphate;phosphoenolpyruvate-forming) | Phosphate + Oxaloacetate + H+ ⇌ H2O + CO2 + Phosphoenolpyruvate | cytosol | 4.1.1.31 | H681_RS18470 | -
rxn00500_c0: (R)-Lactate:NAD+ oxidoreductase | NAD + D-Lactate ⇌ NADH + Pyruvate + H+ | cytosol | 1.1.1.28 | H681_RS07890 | -
rxn00227_c0: Acetyl phosphate phosphohydrolase | H2O + Acetylphosphate → Phosphate + Acetate + H+ | cytosol | 3.6.1.7 | H681_RS17945 | -
rxn01274_c0: (R)-S-Lactoylglutathione hydrolase | H2O + (R)-S-Lactoylglutathione → GSH + H+ + D-Lactate | cytosol | 3.1.2.6 | H681_RS10850 | -
rxn01834_c0: (R)-S-Lactoylglutathione methylglyoxal-lyase (isomerizing) | (R)-S-Lactoylglutathione ⇌ GSH + 2-Oxopropanal | cytosol | 4.4.1.5 | H681_RS14505 and H681_RS14130 and H681_RS07160 | -
rxn00330_c0: acetyl-CoA:glyoxylate C-acetyltransferase (thioester-hydrolysing, carboxymethyl-forming) | H2O + Acetyl-CoA + Glyoxalate → CoA + H+ + L-Malate | cytosol | 2.3.3.9, 4.1.3.2 | H681_RS02220 | -
rxn00935_c0: (S)-Malate:(acceptor) oxidoreductase | FAD + H+ + L-Malate ⇌ Oxaloacetate + FADH2 | cytosol | 1.1.5.4 | H681_RS20255 and H681_RS12595 | -
rxn00161_c0: (S)-Malate:NADP+ oxidoreductase(oxaloacetate-decarboxylating) | NADP + L-Malate → NADPH + CO2 + Pyruvate | cytosol | 1.1.1.40 | H681_RS02080 | -

Genes: H681_RS20255, H681_RS12595, H681_RS07890, H681_RS10630, H681_RS18470, H681_RS21280, H681_RS11040, H681_RS22085, H681_RS17945, H681_RS02080, H681_RS10850, H681_RS02220, H681_RS14505, H681_RS14130, H681_RS07160